Pelotomaculum_0 (cgj-tang/MAMBO_MCMC_run): Naphthalene degradation
Organism: Pelotomaculum thermopropionicum SI
9 reactions and 13 genes.
The model file names no subsystems; reactions are grouped by the subsystem or pathway that their identifiers have in BiGG, VMH, KEGG or MetaCyc, so a group may be only a fragment of its pathway.

1. rxn04723 (rxn04723_c0), EC 1.2.1.-
   H2O + NAD + 3-Methylsalicylaldehyde ⇌ NADH + 2 H+ + 3-Methylsalicylate  (cytosol_0)
   Genes: fig|370438.4.peg.1448

2. rxn04712 (rxn04712_c0), EC 4.1.99.-
   Fumarate + 2-Methylnaphthalene → Naphthyl-2-methyl-succinic acid  (cytosol_0)
   Genes: (fig|370438.4.peg.242) or (fig|370438.4.peg.2544)

3. rxn04713 (rxn04713_c0), EC 2.8.3.-
   Succinyl-CoA + Naphthyl-2-methyl-succinic acid ⇌ Succinate + Naphthyl-2-methyl-succinyl-CoA  (cytosol_0)
   Genes: ((fig|370438.4.peg.571) or (fig|370438.4.peg.1783)) and (fig|370438.4.peg.1783)

4. 2 naphthylmethanol NAD oxidoreductase (rxn04736_c0), EC 1.1.1.1
   NAD + (2-Naphthyl)methanol ⇌ NADH + H+ + 2-Naphthaldehyde  (cytosol_0)
   Genes: (fig|370438.4.peg.961) or (fig|370438.4.peg.3233) or (fig|370438.4.peg.684) or (fig|370438.4.peg.542) or (fig|370438.4.peg.550) or (fig|370438.4.peg.2966) or (fig|370438.4.peg.537) or (fig|370438.4.peg.1790)

5. rxn04737 (rxn04737_c0), EC 1.2.1.-
   H2O + NAD + 2-Naphthaldehyde ⇌ NADH + 2 H+ + 2-Naphthoic acid  (cytosol_0)
   Genes: fig|370438.4.peg.1448

6. salicylaldehyde:NAD+ oxidoreductase (rxn02107_c0), EC 1.2.1.-, 1.2.1.65
   H2O + NAD + Salicylaldehyde ⇌ NADH + 2 H+ + SALC  (cytosol_0)
   Genes: fig|370438.4.peg.1448

7. 1 hydroxymethylnaphthalene NAD oxidoreductase (rxn04726_c0), EC 1.1.1.1
   NAD + 1-Naphthalenemethanol ⇌ NADH + H+ + 1-Naphthaldehyde  (cytosol_0)
   Genes: (fig|370438.4.peg.550) or (fig|370438.4.peg.542) or (fig|370438.4.peg.2966) or (fig|370438.4.peg.537) or (fig|370438.4.peg.1790) or (fig|370438.4.peg.961) or (fig|370438.4.peg.3233) or (fig|370438.4.peg.684)

8. rxn04727 (rxn04727_c0), EC 1.2.1.-
   H2O + NAD + 1-Naphthaldehyde ⇌ NADH + 2 H+ + 1-Naphthoic acid  (cytosol_0)
   Genes: fig|370438.4.peg.1448

9. rxn04744 (rxn04744_c0), EC 1.2.1.-
   H2O + NAD + 4-Hydroxymethylsalicylaldehyde ⇌ NADH + 2 H+ + 4-Hydroxymethylsalicylate  (cytosol_0)
   Genes: fig|370438.4.peg.1448